Pyruvate metabolism in Gardnerella pickettii JCP7659
Subsystem of 1261059.4 (emmamglass/bacterialvaginosis_interactions), a genome-scale metabolic model of Gardnerella pickettii JCP7659. It holds 4 reactions and 4 genes.
The model file names no subsystems; reactions are grouped by the subsystem or pathway that their identifiers have in BiGG, VMH, KEGG or MetaCyc, so a group may be only a fragment of its pathway.
The model names genes by KEGG entries, such as gvh:HMPREF9231_0596. These are probably homologs, not this organism's own genes.

1. NTP:pyruvate O2-phosphotransferase, EC 2.7.1.40
   NTP + Pyruvate <-> NDP + Phosphoenolpyruvate + H+  (cytosol)
   Genes: gvh:HMPREF9231_0596

2. Phosphoenolpyruvate Carboxylase, EC 4.1.1.31
   Phosphoenolpyruvate + H2O + CO2 <-> Oxaloacetate + Phosphate + H+  (cytosol)
   Genes: gvg:HMPREF0421_20155

3. Pyruvate Formate Lyase, EC 2.3.1.54
   CoA + Pyruvate <-> Acetyl-CoA + Formate  (cytosol)
   Genes: gvg:HMPREF0421_20633

4. Glyoxalase Ii, EC 3.1.2.6
   (R)-S-Lactoylglutathione + H2O <-> D-Lactate + GSH + H+  (cytosol)
   Genes: ptt:VY86_02615

Genes: gvg:HMPREF0421_20155, gvh:HMPREF9231_0596, gvg:HMPREF0421_20633, ptt:VY86_02615